Pathway: 2-Oxocarboxylic acid metabolism - Paenibacillus lautus
KEGG pathway plw01210
Organism: Paenibacillus lautus (Prokaryotes > Bacteria > Bacilli > Paenibacillus)
Projected from a reference pathway through KEGG orthologs, so not all of it need apply to this organism.
Class: Pathway map

## Valine/isoleucine biosynthesis, pyruvate => valine / 2-oxobutanoate => isoleucine (module M00019, complete in this genome)
(1) Pyruvate => (S)-2-Acetolactate. (S)-2-Acetolactate + CO2 <=> 2 Pyruvate (R00226, EC 2.2.1.6). Catalysed by acetolactate synthase I/II/III large subunit: ilvB (D5F53_04270), ilvB (D5F53_05515), ilvB (D5F53_14255); acetolactate synthase I/III small subunit: D5F53_04275.
(2) (S)-2-Acetolactate <=> 3-Hydroxy-3-methyl-2-oxobutanoic acid (R05071, EC 1.1.1.86). Catalysed by ketol-acid reductoisomerase: ilvC (D5F53_04280).
(3) 3-Hydroxy-3-methyl-2-oxobutanoic acid => (R)-2,3-Dihydroxy-3-methylbutanoate. (R)-2,3-Dihydroxy-3-methylbutanoate + NADP+ <=> 3-Hydroxy-3-methyl-2-oxobutanoic acid + NADPH + H+ (R04440, EC 1.1.1.86). Catalysed by ketol-acid reductoisomerase: ilvC.
  Alternative to steps 2-3: (S)-2-Acetolactate => (R)-2,3-Dihydroxy-3-methylbutanoate. (R)-2,3-Dihydroxy-3-methylbutanoate + NADP+ <=> (S)-2-Acetolactate + NADPH + H+ (R04439, EC 1.1.1.86). Catalysed by ketol-acid reductoisomerase: ilvC.
(4) (R)-2,3-Dihydroxy-3-methylbutanoate => 3-Methyl-2-oxobutanoic acid. (R)-2,3-Dihydroxy-3-methylbutanoate <=> 3-Methyl-2-oxobutanoic acid + H2O (R04441, EC 4.2.1.9). Catalysed by dihydroxy-acid dehydratase: ilvD (D5F53_15630), ilvD (D5F53_21585).
(5) 3-Methyl-2-oxobutanoic acid <=> L-Valine. L-Valine + 2-Oxoglutarate <=> 3-Methyl-2-oxobutanoic acid + L-Glutamate (R01214, EC 2.6.1.42). Catalysed by branched-chain amino acid aminotransferase: ilvE (D5F53_21945), D5F53_31250.
(6) New starting compound: 2-Oxobutanoate => (S)-2-Aceto-2-hydroxybutanoate. Pyruvate + 2-Oxobutanoate <=> (S)-2-Aceto-2-hydroxybutanoate + CO2 (R08648, EC 2.2.1.6). Catalysed by acetolactate synthase I/II/III large subunit: ilvB; acetolactate synthase I/III small subunit: D5F53_04275.
(7) (S)-2-Aceto-2-hydroxybutanoate <=> (R)-3-Hydroxy-3-methyl-2-oxopentanoate (R05069, EC 1.1.1.86). Catalysed by ketol-acid reductoisomerase: ilvC.
(8) (R)-3-Hydroxy-3-methyl-2-oxopentanoate => (R)-2,3-Dihydroxy-3-methylpentanoate. (R)-2,3-Dihydroxy-3-methylpentanoate + NADP+ <=> (R)-3-Hydroxy-3-methyl-2-oxopentanoate + NADPH + H+ (R05068, EC 1.1.1.86). Catalysed by ketol-acid reductoisomerase: ilvC.
(9) (R)-2,3-Dihydroxy-3-methylpentanoate => (S)-3-Methyl-2-oxopentanoic acid. (R)-2,3-Dihydroxy-3-methylpentanoate <=> (S)-3-Methyl-2-oxopentanoic acid + H2O (R05070, EC 4.2.1.9). Catalysed by dihydroxy-acid dehydratase: ilvD.
(10) (S)-3-Methyl-2-oxopentanoic acid <=> L-Isoleucine. L-Isoleucine + 2-Oxoglutarate <=> (S)-3-Methyl-2-oxopentanoic acid + L-Glutamate (R02199, EC 2.6.1.42). Catalysed by branched-chain amino acid aminotransferase: ilvE, D5F53_31250.

## Citrate cycle, first carbon oxidation, oxaloacetate => 2-oxoglutarate (module M00010, complete in this genome)
(1) Oxaloacetate + Acetyl-CoA => Citrate. Citrate + CoA <=> Acetyl-CoA + H2O + Oxaloacetate (R00351, EC 2.3.3.1, 2.3.3.5). Catalysed by citrate synthase: D5F53_05270.
(2) Citrate => Isocitrate. Citrate <=> cis-Aconitate + H2O (R01325, EC 4.2.1.3). Catalysed by aconitate hydratase: acnA (D5F53_25270). Then: Isocitrate <=> cis-Aconitate + H2O (R01900, EC 4.2.1.3). Catalysed by aconitate hydratase: acnA. Alternatively: Citrate <=> Isocitrate (R01324, EC 4.2.1.3). Catalysed by aconitate hydratase: acnA.
(3) Isocitrate => 2-Oxoglutarate. Isocitrate + NADP+ <=> Oxalosuccinate + NADPH + H+ (R01899, EC 1.1.1.42). Catalysed by isocitrate dehydrogenase: D5F53_05275. Then: Oxalosuccinate <=> 2-Oxoglutarate + CO2 (R00268, EC 1.1.1.42). Catalysed by isocitrate dehydrogenase: D5F53_05275. Alternatively: Isocitrate + NADP+ <=> 2-Oxoglutarate + CO2 + NADPH + H+ (R00267, EC 1.1.1.42). Catalysed by isocitrate dehydrogenase: D5F53_05275.

## Ornithine biosynthesis, glutamate => ornithine (module M00028, complete in this genome)
(1) L-Glutamate => N-Acetyl-L-glutamate. Acetyl-CoA + L-Glutamate <=> CoA + N-Acetyl-L-glutamate (R00259, EC 2.3.1.1). Catalysed by amino-acid N-acetyltransferase: D5F53_20975; glutamate N-acetyltransferase / amino-acid N-acetyltransferase: argJ (D5F53_00610).
(2) N-Acetyl-L-glutamate => N-Acetyl-L-glutamate 5-phosphate. ATP + N-Acetyl-L-glutamate <=> ADP + N-Acetyl-L-glutamate 5-phosphate (R02649, EC 2.7.2.8). Catalysed by acetylglutamate kinase: argB (D5F53_00615).
(3) N-Acetyl-L-glutamate 5-phosphate => N-Acetyl-L-glutamate 5-semialdehyde. N-Acetyl-L-glutamate 5-semialdehyde + Orthophosphate + NADP+ <=> N-Acetyl-L-glutamate 5-phosphate + NADPH + H+ (R03443, EC 1.2.1.38). Catalysed by N-acetyl-gamma-glutamyl-phosphate reductase: D5F53_00605.
(4) N-Acetyl-L-glutamate 5-semialdehyde => N-Acetylornithine. N-Acetylornithine + 2-Oxoglutarate <=> N-Acetyl-L-glutamate 5-semialdehyde + L-Glutamate (R02283, EC 2.6.1.11). Catalysed by acetylornithine/N-succinyldiaminopimelate aminotransferase: D5F53_00620.
(5) N-Acetylornithine => L-Ornithine. N-Acetylornithine + L-Glutamate <=> L-Ornithine + N-Acetyl-L-glutamate (R02282, EC 2.3.1.35). Catalysed by glutamate N-acetyltransferase / amino-acid N-acetyltransferase: argJ.

## Leucine biosynthesis, 2-oxoisovalerate => 2-oxoisocaproate (module M00432, complete in this genome)
(1) 3-Methyl-2-oxobutanoic acid + Acetyl-CoA => alpha-Isopropylmalate. alpha-Isopropylmalate + CoA <=> Acetyl-CoA + 3-Methyl-2-oxobutanoic acid + H2O (R01213, EC 2.3.3.13). Catalysed by 2-isopropylmalate synthase: D5F53_03450, D5F53_04285, D5F53_06355, D5F53_07235.
(2) alpha-Isopropylmalate => (2R,3S)-3-Isopropylmalate. alpha-Isopropylmalate <=> 2-Isopropylmaleate + H2O (R03968, EC 4.2.1.33). Catalysed by 3-isopropylmalate/(R)-2-methylmalate dehydratase large subunit: leuC (D5F53_18290); 3-isopropylmalate/(R)-2-methylmalate dehydratase small subunit: leuD (D5F53_18285). Then: (2R,3S)-3-Isopropylmalate <=> 2-Isopropylmaleate + H2O (R04001, EC 4.2.1.33). Catalysed by 3-isopropylmalate/(R)-2-methylmalate dehydratase large subunit: leuC; 3-isopropylmalate/(R)-2-methylmalate dehydratase small subunit: leuD.
(3) (2R,3S)-3-Isopropylmalate => 4-Methyl-2-oxopentanoate. (2R,3S)-3-Isopropylmalate + NAD+ <=> (2S)-2-Isopropyl-3-oxosuccinate + NADH + H+ (R04426, EC 1.1.1.85). Catalysed by 3-isopropylmalate dehydrogenase: leuB (D5F53_04300). Then: 4-Methyl-2-oxopentanoate + CO2 <=> (2S)-2-Isopropyl-3-oxosuccinate (R01652). Non-enzymatic.

## Ectoine biosynthesis, aspartate => ectoine (module M00033, complete in this genome)
(1) L-Aspartate => 4-Phospho-L-aspartate. ATP + L-Aspartate <=> ADP + 4-Phospho-L-aspartate (R00480, EC 2.7.2.4). Catalysed by aspartate kinase: D5F53_09600, D5F53_19200.
(2) 4-Phospho-L-aspartate => L-Aspartate 4-semialdehyde. L-Aspartate 4-semialdehyde + Orthophosphate + NADP+ <=> 4-Phospho-L-aspartate + NADPH + H+ (R02291, EC 1.2.1.11). Catalysed by aspartate-semialdehyde dehydrogenase: asd (D5F53_16350).
(3) L-Aspartate 4-semialdehyde => L-2,4-Diaminobutanoate. L-Glutamate + L-Aspartate 4-semialdehyde <=> 2-Oxoglutarate + L-2,4-Diaminobutanoate (R06977, EC 2.6.1.76). Catalysed by diaminobutyrate-2-oxoglutarate transaminase: ectB (D5F53_01660).
(4) L-2,4-Diaminobutanoate => N(gamma)-Acetyldiaminobutyrate. L-2,4-Diaminobutanoate + Acetyl-CoA <=> N(gamma)-Acetyldiaminobutyrate + CoA (R06978, EC 2.3.1.178). Catalysed by L-2,4-diaminobutyric acid acetyltransferase: ectA (D5F53_01655).
(5) N(gamma)-Acetyldiaminobutyrate => Ectoine. N(gamma)-Acetyldiaminobutyrate <=> H2O + Ectoine (R06979, EC 4.2.1.108). Catalysed by L-ectoine synthase: D5F53_01665.

## Isoleucine biosynthesis, pyruvate => 2-oxobutanoate (module M00535, partly present)
(1) Pyruvate => (R)-2-Methylmalate. Reaction R07399. No gene is listed for this step.
(2) (R)-2-Methylmalate => 2-Methylmaleate. (R)-2-Methylmalate <=> 2-Methylmaleate + H2O (R03896, EC 4.2.1.35). Catalysed by 3-isopropylmalate/(R)-2-methylmalate dehydratase large subunit: leuC; 3-isopropylmalate/(R)-2-methylmalate dehydratase small subunit: leuD.
(3) 2-Methylmaleate => D-erythro-3-Methylmalate. 2-Methylmaleate + H2O <=> D-erythro-3-Methylmalate (R03898, EC 4.2.1.35). Catalysed by 3-isopropylmalate/(R)-2-methylmalate dehydratase large subunit: leuC; 3-isopropylmalate/(R)-2-methylmalate dehydratase small subunit: leuD.
(4) D-erythro-3-Methylmalate => 2-Oxobutanoate. 2-Oxobutanoate + CO2 + NADH + H+ <=> D-erythro-3-Methylmalate + NAD+ (R00994, EC 1.1.1.85). Catalysed by 3-isopropylmalate dehydrogenase: leuB.

## Further reactions
  2-Oxoglutarate => Succinyl-CoA. 2-Oxoglutarate + CoA + NAD+ <=> Succinyl-CoA + CO2 + NADH + H+ (R08549, EC 1.2.1.105). Catalysed by 2-oxoglutarate dehydrogenase E1 component: D5F53_10170; dihydrolipoyl dehydrogenase: lpdA (D5F53_17620), lpdA (D5F53_19025), lpdA (D5F53_33060); 2-oxoglutarate dehydrogenase E2 component (dihydrolipoamide succinyltransferase): odhB (D5F53_10175).
  2-Oxoadipate => Glutaryl-CoA. 2-Oxoadipate + CoA + NAD+ <=> Glutaryl-CoA + CO2 + NADH + H+ (R01933, EC 1.2.1.-). Catalysed by dihydrolipoyl dehydrogenase: lpdA; 2-oxoglutarate dehydrogenase E2 component (dihydrolipoamide succinyltransferase): odhB.
  2-Oxoadipate <=> L-2-Aminoadipate. L-2-Aminoadipate + 2-Oxoglutarate <=> 2-Oxoadipate + L-Glutamate (R01939, EC 2.6.1.39). Catalysed by 2-aminoadipate transaminase: D5F53_04635.
  Pyruvate => Acetyl-CoA. Pyruvate + CoA + NAD+ <=> Acetyl-CoA + CO2 + NADH + H+ (R00209, EC 1.2.1.104). Catalysed by pyruvate dehydrogenase E1 component subunit alpha: pdhA (D5F53_17635); pyruvate dehydrogenase E1 component subunit beta: D5F53_17630; dihydrolipoyl dehydrogenase: lpdA; pyruvate dehydrogenase E2 component (dihydrolipoyllysine-residue acetyltransferase): D5F53_17625.
  Pyruvate => Acetyl-CoA. 2 Reduced ferredoxin + Acetyl-CoA + CO2 + 2 H+ <=> 2 Oxidized ferredoxin + Pyruvate + CoA (R01196, EC 1.2.7.1). Catalysed by pyruvate ferredoxin oxidoreductase alpha subunit: D5F53_24495; pyruvate ferredoxin oxidoreductase gamma subunit: D5F53_24500.
  3-Methyl-2-oxobutanoic acid => 2-Methylpropanoyl-CoA. 3-Methyl-2-oxobutanoic acid + CoA + NAD+ <=> 2-Methylpropanoyl-CoA + CO2 + NADH + H+ (R01210, EC 1.2.1.25). Catalysed by 2-oxoisovalerate dehydrogenase E1 component subunit alpha: D5F53_19020; 2-oxoisovalerate dehydrogenase E1 component subunit beta: D5F53_19015; dihydrolipoyl dehydrogenase: lpdA; 2-oxoisovalerate dehydrogenase E2 component (dihydrolipoyl transacylase): D5F53_19010.
  2-Oxobutanoate => Propanoyl-CoA. 2 Oxidized ferredoxin + 2-Oxobutanoate + CoA <=> 2 Reduced ferredoxin + Propanoyl-CoA + CO2 + 2 H+ (R01199, EC 1.2.7.1). Catalysed by pyruvate ferredoxin oxidoreductase alpha subunit: D5F53_24495; pyruvate ferredoxin oxidoreductase gamma subunit: D5F53_24500.
  2-Oxobutanoate <=> (S)-2-Aminobutanoate. (S)-2-Aminobutanoate + 2-Oxoglutarate <=> 2-Oxobutanoate + L-Glutamate (R10991, EC 2.6.1.42). Catalysed by branched-chain amino acid aminotransferase: ilvE, D5F53_31250.
  2-Oxobutanoate <=> (S)-2-Aminobutanoate. L-Alanine + 2-Oxobutanoate <=> Pyruvate + (S)-2-Aminobutanoate (R10992, EC 2.6.1.44). Catalysed by alanine-glyoxylate transaminase / (R)-3-amino-2-methylpropionate-pyruvate transaminase: D5F53_26405.
  (S)-3-Methyl-2-oxopentanoic acid => (S)-2-Methylbutanoyl-CoA. (S)-3-Methyl-2-oxopentanoic acid + CoA + NAD+ <=> (S)-2-Methylbutanoyl-CoA + CO2 + NADH + H+ (R03171, EC 1.2.1.25). Catalysed by 2-oxoisovalerate dehydrogenase E1 component subunit alpha: D5F53_19020; 2-oxoisovalerate dehydrogenase E1 component subunit beta: D5F53_19015; dihydrolipoyl dehydrogenase: lpdA; 2-oxoisovalerate dehydrogenase E2 component (dihydrolipoyl transacylase): D5F53_19010.
  alpha-Isopropylmalate => (2R,3S)-3-Isopropylmalate. (2R,3S)-3-Isopropylmalate <=> alpha-Isopropylmalate (R10170, EC 4.2.1.33). Catalysed by 3-isopropylmalate/(R)-2-methylmalate dehydratase large subunit: leuC; 3-isopropylmalate/(R)-2-methylmalate dehydratase small subunit: leuD.
  (2R,3S)-3-Isopropylmalate => 4-Methyl-2-oxopentanoate. (2R,3S)-3-Isopropylmalate + NAD+ <=> 4-Methyl-2-oxopentanoate + CO2 + NADH + H+ (R10052, EC 1.1.1.85). Catalysed by 3-isopropylmalate dehydrogenase: leuB.
  4-Methyl-2-oxopentanoate <=> L-Leucine. L-Leucine + 2-Oxoglutarate <=> 4-Methyl-2-oxopentanoate + L-Glutamate (R01090, EC 2.6.1.42). Catalysed by branched-chain amino acid aminotransferase: ilvE, D5F53_31250.
  4-Methyl-2-oxopentanoate => 3-Methylbutanoyl-CoA. 4-Methyl-2-oxopentanoate + CoA + NAD+ <=> 3-Methylbutanoyl-CoA + CO2 + NADH + H+ (R01651, EC 1.2.1.25). Catalysed by 2-oxoisovalerate dehydrogenase E1 component subunit alpha: D5F53_19020; 2-oxoisovalerate dehydrogenase E1 component subunit beta: D5F53_19015; dihydrolipoyl dehydrogenase: lpdA; 2-oxoisovalerate dehydrogenase E2 component (dihydrolipoyl transacylase): D5F53_19010.
  L-Alanine <=> Pyruvate. L-Alanine + Glyoxylate <=> Pyruvate + Glycine (R00369, EC 2.6.1.44, 2.6.1.-). Catalysed by alanine-glyoxylate transaminase / (R)-3-amino-2-methylpropionate-pyruvate transaminase: D5F53_26405; 2-aminoadipate transaminase: D5F53_04635.
  2-(2'-Methylthio)ethylmalic acid <=> 3-(2'-Methylthio)ethylmalic acid (R08620, EC 4.2.1.170). Catalysed by 3-isopropylmalate/(R)-2-methylmalate dehydratase large subunit: leuC.
  Links 2-Oxo-5-methylthiopentanoic acid and Homomethionine. 2-Oxo-5-methylthiopentanoic acid + L-Amino acid <=> Homomethionine + 2-Oxo acid (R08622, EC 2.6.1.-). Catalysed by branched-chain amino acid aminotransferase: ilvE, D5F53_31250.
  2-(3'-Methylthio)propylmalic acid <=> 3-(3'-Methylthio)propylmalic acid (R08624, EC 4.2.1.170). Catalysed by 3-isopropylmalate/(R)-2-methylmalate dehydratase large subunit: leuC.
  Links 2-Oxo-6-methylthiohexanoic acid and Dihomomethionine. 2-Oxo-6-methylthiohexanoic acid + L-Amino acid <=> Dihomomethionine + 2-Oxo acid (R08626, EC 2.6.1.-). Catalysed by branched-chain amino acid aminotransferase: ilvE, D5F53_31250.
  2-(4'-Methylthio)butylmalic acid <=> 3-(4'-Methylthio)butylmalic acid (R08628, EC 4.2.1.170). Catalysed by 3-isopropylmalate/(R)-2-methylmalate dehydratase large subunit: leuC.
  2-(5'-Methylthio)pentylmalic acid <=> 3-(5'-Methylthio)pentylmalic acid (R08634, EC 4.2.1.170). Catalysed by 3-isopropylmalate/(R)-2-methylmalate dehydratase large subunit: leuC.
  2-(6'-Methylthio)hexylmalic acid <=> 3-(6'-Methylthio)hexylmalic acid (R08641, EC 4.2.1.170). Catalysed by 3-isopropylmalate/(R)-2-methylmalate dehydratase large subunit: leuC.
  2-(7'-Methylthio)heptylmalic acid <=> 3-(7'-Methylthio)heptylmalic acid (R08645, EC 4.2.1.170). Catalysed by 3-isopropylmalate/(R)-2-methylmalate dehydratase large subunit: leuC.

## Modules complete in this genome
  Valine/isoleucine biosynthesis, pyruvate => valine / 2-oxobutanoate => isoleucine (M00019)
  Ornithine biosynthesis, glutamate => ornithine (M00028)
  Ectoine biosynthesis, aspartate => ectoine (M00033)
  Citrate cycle, first carbon oxidation, oxaloacetate => 2-oxoglutarate (M00010)
  Citrate cycle, second carbon oxidation, 2-oxoglutarate => oxaloacetate (M00011)
  Leucine biosynthesis, 2-oxoisovalerate => 2-oxoisocaproate (M00432)
  Pyruvate oxidation, pyruvate => acetyl-CoA (M00307)
